A KEGG organism pathway
Organism: Anatilimnocola aggregata (Prokaryotes > Bacteria > Planctomycetota > Anatilimnocola) (part 2 of 2)
The steps and any description are KEGG's general ones. This genome's genes are matched to them by orthology.

## Reaction sequence 14 (genes listed for only part of it)
Step 1: Sulfur-carrier protein => Adenylyl-[sulfur-carrier protein]. Reaction R07459. No gene is listed for this step.
Step 2: Adenylyl-[sulfur-carrier protein] => Thiocarboxy-[sulfur-carrier protein]. Reaction R07461. No gene is listed for this step.
Step 3: New starting compound: Glycine => Iminoglycine. Glycine + Oxygen <=> Iminoglycine + Hydrogen peroxide (R07463, EC 1.4.3.19). Catalysed by glycine oxidase: hcnC (ETAA8_08050).
Step 4: 1-Deoxy-D-xylulose 5-phosphate + Iminoglycine + Thiocarboxy-[sulfur-carrier protein] => 2-[(2R,5Z)-2-Carboxy-4-methylthiazol-5(2H)-ylidene]ethyl phosphate. 1-Deoxy-D-xylulose 5-phosphate + Iminoglycine + Thiocarboxy-[sulfur-carrier protein] <=> 2-[(2R,5Z)-2-Carboxy-4-methylthiazol-5(2H)-ylidene]ethyl phosphate + Sulfur-carrier protein + 2 H2O (R10247, EC 2.8.1.10). Catalysed by thiazole synthase: thiG (ETAA8_04310).
Step 5: 2-[(2R,5Z)-2-Carboxy-4-methylthiazol-5(2H)-ylidene]ethyl phosphate => 2-(2-Carboxy-4-methylthiazol-5-yl)ethyl phosphate. Reaction R09977. No gene is listed for this step.
Step 6: New starting compound: Aminoimidazole ribotide => 4-Amino-2-methyl-5-(phosphooxymethyl)pyrimidine. Aminoimidazole ribotide + S-Adenosyl-L-methionine <=> 4-Amino-2-methyl-5-(phosphooxymethyl)pyrimidine + 5'-Deoxyadenosine + L-Methionine + Formate + CO (R03472, EC 4.1.99.17). Catalysed by phosphomethylpyrimidine synthase: thiC (ETAA8_04880).
Step 7: 4-Amino-2-methyl-5-(phosphooxymethyl)pyrimidine => 4-Amino-5-hydroxymethyl-2-methylpyrimidine diphosphate. Reaction R04509. No gene is listed for this step.
Step 8: 4-Amino-5-hydroxymethyl-2-methylpyrimidine diphosphate + 2-(2-Carboxy-4-methylthiazol-5-yl)ethyl phosphate => Thiamin monophosphate. 4-Amino-5-hydroxymethyl-2-methylpyrimidine diphosphate + 2-(2-Carboxy-4-methylthiazol-5-yl)ethyl phosphate <=> Thiamin monophosphate + Diphosphate + CO2 (R10712, EC 2.5.1.3). Catalysed by thiamine-phosphate pyrophosphorylase: thiE (ETAA8_19420).
Step 9: Thiamin monophosphate => Thiamin diphosphate. ATP + Thiamin monophosphate <=> ADP + Thiamin diphosphate (R00617, EC 2.7.4.16). Catalysed by thiamine-monophosphate kinase: thiL (ETAA8_14580).

## Reaction sequence 15 (genes listed for only part of it)
Step 1: D-Erythrose 4-phosphate <=> 4-Phospho-D-erythronate. Reaction R01825. No gene is listed for this step.
Step 2: 4-Phospho-D-erythronate <=> 2-Oxo-3-hydroxy-4-phosphobutanoate. Reaction R04210. No gene is listed for this step.
Step 3: 2-Oxo-3-hydroxy-4-phosphobutanoate <=> O-Phospho-4-hydroxy-L-threonine. O-Phospho-4-hydroxy-L-threonine + 2-Oxoglutarate <=> 2-Oxo-3-hydroxy-4-phosphobutanoate + L-Glutamate (R05085, EC 2.6.1.52). Catalysed by phosphoserine aminotransferase: serC (ETAA8_34920).
Step 4: O-Phospho-4-hydroxy-L-threonine => 2-Amino-3-oxo-4-phosphonooxybutyrate. O-Phospho-4-hydroxy-L-threonine + NAD+ <=> 2-Amino-3-oxo-4-phosphonooxybutyrate + NADH + H+ (R05681, EC 1.1.1.262). Catalysed by 4-hydroxythreonine-4-phosphate dehydrogenase: pdxA (ETAA8_26410).
Step 5: 2-Amino-3-oxo-4-phosphonooxybutyrate => 3-Amino-2-oxopropyl phosphate. 2-Amino-3-oxo-4-phosphonooxybutyrate <=> 3-Amino-2-oxopropyl phosphate + CO2 (R07406, EC 1.1.1.262). Catalysed by 4-hydroxythreonine-4-phosphate dehydrogenase: pdxA.
Step 6: 3-Amino-2-oxopropyl phosphate => Pyridoxine phosphate. 3-Amino-2-oxopropyl phosphate + 1-Deoxy-D-xylulose 5-phosphate <=> Pyridoxine phosphate + Orthophosphate + 2 H2O (R05838, EC 2.6.99.2). Catalysed by pyridoxine 5-phosphate synthase: pdxJ (ETAA8_32760).
Step 7: Pyridoxine phosphate => Pyridoxal phosphate. Reaction R00278. No gene is listed for this step.

## Reaction sequence 16 (genes listed for only part of it)
Step 1: D-Glyceraldehyde 3-phosphate => (5-Formylfuran-3-yl)methyl phosphate. (5-Formylfuran-3-yl)methyl phosphate + Orthophosphate + 2 H2O <=> 2 D-Glyceraldehyde 3-phosphate (R10935, EC 4.2.3.153). Catalysed by (5-formylfuran-3-yl)methyl phosphate synthase: ETAA8_51150.
Step 2: (5-Formylfuran-3-yl)methyl phosphate => [5-(Aminomethyl)furan-3-yl]methyl phosphate. Reaction R11038. No gene is listed for this step.
Step 3: [5-(Aminomethyl)furan-3-yl]methyl phosphate => [5-(Aminomethyl)furan-3-yl]methyl diphosphate. [5-(Aminomethyl)furan-3-yl]methyl phosphate + ATP <=> [5-(Aminomethyl)furan-3-yl]methyl diphosphate + ADP (R11039, EC 2.7.4.31). Catalysed by 5-(aminomethyl)-3-furanmethanol phosphate kinase: ETAA8_35430.
Step 4: New starting compound: L-Tyrosine => Tyramine. Reaction R00736. No gene is listed for this step.
Step 5: Tyramine => gamma-Glutamyltyramine. ATP + Tyramine + L-Glutamate <=> ADP + Orthophosphate + gamma-Glutamyltyramine (R10902, EC 6.3.4.24). Catalysed by tyramine---L-glutamate ligase: ETAA8_35450.
Step 6: [5-(Aminomethyl)furan-3-yl]methyl diphosphate + gamma-Glutamyltyramine => (4-{4-[2-(gamma-L-Glutamylamino)ethyl]phenoxymethyl}furan-2-yl)methanamine. [5-(Aminomethyl)furan-3-yl]methyl diphosphate + gamma-Glutamyltyramine <=> (4-{4-[2-(gamma-L-Glutamylamino)ethyl]phenoxymethyl}furan-2-yl)methanamine + Diphosphate (R11040, EC 2.5.1.131). Catalysed by (4-(4-[2-(gamma-L-glutamylamino)ethyl]phenoxymethyl)furan-2-yl)methanamine synthase: ETAA8_35440.

## Reaction sequence 17 (genes listed for only part of it)
Step 1: Tetrahydrofolate => 5,10-Methylenetetrahydrofolate. 5,10-Methylenetetrahydrofolate + Glycine + H2O <=> Tetrahydrofolate + L-Serine (R00945, EC 2.1.2.1). Catalysed by glycine hydroxymethyltransferase: glyA (ETAA8_35310).
Step 2: 5,10-Methylenetetrahydrofolate <=> 5,10-Methenyltetrahydrofolate. 5,10-Methylenetetrahydrofolate + NADP+ <=> 5,10-Methenyltetrahydrofolate + NADPH (R01220, EC 1.5.1.5). Catalysed by methylenetetrahydrofolate/methylenetetrahydromethanopterin dehydrogenase (NADP+): mtdA (ETAA8_15630); methylenetetrahydrofolate dehydrogenase (NADP+) / methenyltetrahydrofolate cyclohydrolase: folD (ETAA8_29940).
Step 3: 5,10-Methenyltetrahydrofolate <=> 10-Formyltetrahydrofolate. 5,10-Methenyltetrahydrofolate + H2O <=> 10-Formyltetrahydrofolate + H+ (R01655, EC 3.5.4.9). Catalysed by methylenetetrahydrofolate dehydrogenase (NADP+) / methenyltetrahydrofolate cyclohydrolase: folD.
Step 4: 10-Formyltetrahydrofolate => Tetrahydrofolate. Reaction R00943. No gene is listed for this step.

## Reaction sequence 18 (genes listed for only part of it)
Step 1: L-Valine <=> 3-Methyl-2-oxobutanoic acid. L-Valine + 2-Oxoglutarate <=> 3-Methyl-2-oxobutanoic acid + L-Glutamate (R01214, EC 2.6.1.42). Catalysed by branched-chain amino acid aminotransferase: ilvE (ETAA8_30110).
Step 2: 3-Methyl-2-oxobutanoic acid => 2-Dehydropantoate. 5,10-Methylenetetrahydrofolate + 3-Methyl-2-oxobutanoic acid + H2O <=> Tetrahydrofolate + 2-Dehydropantoate (R01226, EC 2.1.2.11). Catalysed by 3-methyl-2-oxobutanoate hydroxymethyltransferase: panB (ETAA8_15280).
Step 3: 2-Dehydropantoate => (R)-Pantoate. Reaction R02472. No gene is listed for this step.
Step 4: New starting compound: L-Aspartate => beta-Alanine. Reaction R00489. No gene is listed for this step.
Step 5: (R)-Pantoate + beta-Alanine => Pantothenate. ATP + (R)-Pantoate + beta-Alanine <=> AMP + Diphosphate + Pantothenate (R02473, EC 6.3.2.1). Catalysed by pantoate--beta-alanine ligase: panC (ETAA8_49320).

## Further reactions
* Uroporphyrinogen III => Precorrin 2. 2 S-Adenosyl-L-methionine + Uroporphyrinogen III <=> 2 S-Adenosyl-L-homocysteine + Precorrin 2 (R03194, EC 2.1.1.107). Catalysed by uroporphyrinogen III methyltransferase / synthase: nasF.
* Sirohydrochlorin => Cobalt-sirohydrochlorin. Sirohydrochlorin + Cobalt ion <=> Cobalt-sirohydrochlorin + 2 H+ (R05807, EC 4.99.1.3). Catalysed by sirohydrochlorin cobaltochelatase: cbiX (ETAA8_27140).
* Cobalt-dihydro-precorrin 6 => Cobalt-precorrin 7. Cobalt-dihydro-precorrin 6 + S-Adenosyl-L-methionine <=> Cobalt-precorrin 7 + S-Adenosyl-L-homocysteine + CO2 (R07774, EC 2.1.1.196). Catalysed by precorrin-6B C5,15-methyltransferase / cobalt-precorrin-6B C5,C15-methyltransferase: cobL (ETAA8_02780).
* Cobalt-precorrin 7 => Cobalt-precorrin 8. Cobalt-precorrin 7 + S-Adenosyl-L-methionine <=> Cobalt-precorrin 8 + S-Adenosyl-L-homocysteine (R07775, EC 2.1.1.289). Catalysed by precorrin-6B C5,15-methyltransferase / cobalt-precorrin-6B C5,C15-methyltransferase: cobL.
* Cobyrinate => Cob(II)yrinate a,c diamide. Cobyrinate + 2 L-Glutamine + 2 ATP + 2 H2O <=> Cob(II)yrinate a,c diamide + 2 L-Glutamate + 2 ADP + 2 Orthophosphate (R05815, EC 6.3.5.11). Catalysed by cobyrinic acid a,c-diamide synthase: cobB_1 (ETAA8_14830).
* (1R,6R)-6-Hydroxy-2-succinylcyclohexa-2,4-diene-1-carboxylate => 2-Succinylbenzoate. 2-Succinylbenzoate + H2O <=> (1R,6R)-6-Hydroxy-2-succinylcyclohexa-2,4-diene-1-carboxylate (R04031, EC 4.2.1.113). Catalysed by o-succinylbenzoate synthase: menC (ETAA8_07810).
* Precorrin 6Y => Precorrin 8X. 2 S-Adenosyl-L-methionine + Precorrin 6Y <=> 2 S-Adenosyl-L-homocysteine + Precorrin 8X + CO2 (R05149, EC 2.1.1.132). Catalysed by precorrin-6B C5,15-methyltransferase / cobalt-precorrin-6B C5,C15-methyltransferase: cobL.
* Hydrogenobyrinate => Hydrogenobyrinate a,c diamide. Hydrogenobyrinate + 2 L-Glutamine + 2 ATP + 2 H2O <=> Hydrogenobyrinate a,c diamide + 2 Orthophosphate + 2 L-Glutamate + 2 ADP (R05224, EC 6.3.5.9). Catalysed by cobyrinic acid a,c-diamide synthase: cobB_1.
* Demethylmenaquinol => Menaquinol. Demethylmenaquinol + S-Adenosyl-L-methionine <=> Menaquinol + S-Adenosyl-L-homocysteine (R09736, EC 2.1.1.163). Catalysed by demethylmenaquinone methyltransferase / 2-methoxy-6-polyprenyl-1,4-benzoquinol methylase: ubiE_2 (ETAA8_10710).
* 4-Hydroxybenzoate + all-trans-Polyprenyl diphosphate => 4-Hydroxy-3-polyprenylbenzoate. all-trans-Polyprenyl diphosphate + 4-Hydroxybenzoate <=> 4-Hydroxy-3-polyprenylbenzoate + Diphosphate (R05000, EC 2.5.1.39). Catalysed by 4-hydroxybenzoate polyprenyltransferase: ETAA8_35970.
* 4-Hydroxy-3-polyprenylbenzoate => 2-Polyprenylphenol. 2-Polyprenylphenol + CO2 <=> 4-Hydroxy-3-polyprenylbenzoate (R04985, EC 4.1.1.98). Catalysed by 4-hydroxy-3-polyprenylbenzoate decarboxylase: ETAA8_19520; flavin prenyltransferase: ETAA8_10700.
* 2-Methoxy-6-all-trans-polyprenyl-1,4-benzoquinol => 5-Methoxy-2-methyl-3-(all-trans-polyprenyl)benzene-1,4-diol. S-Adenosyl-L-methionine + 2-Methoxy-6-all-trans-polyprenyl-1,4-benzoquinol <=> S-Adenosyl-L-homocysteine + 5-Methoxy-2-methyl-3-(all-trans-polyprenyl)benzene-1,4-diol (R09737, EC 2.1.1.201). Catalysed by demethylmenaquinone methyltransferase / 2-methoxy-6-polyprenyl-1,4-benzoquinol methylase: ubiE_2.
* Cob(II)yrinate a,c diamide => Adenosyl cobyrinate a,c diamide. 2 ATP + 2 Cob(II)yrinate a,c diamide + [Reduced NADPH---hemoprotein reductase] <=> 2 Triphosphate + 2 Adenosyl cobyrinate a,c diamide + [Oxidized NADPH---hemoprotein reductase] (R12184, EC 2.5.1.17). Catalysed by cob(I)alamin adenosyltransferase: yvqK (ETAA8_14110).
* L-Formylkynurenine => L-Kynurenine. L-Formylkynurenine + H2O <=> Formate + L-Kynurenine (R01959, EC 3.5.1.9). Catalysed by arylformamidase: pcd (ETAA8_09390).
* D-Fructose 6-phosphate => D-Mannose 6-phosphate. D-Mannose 6-phosphate <=> D-Fructose 6-phosphate (R00772, EC 5.3.1.8). Catalysed by mannose-6-phosphate isomerase: yvyI (ETAA8_28130).
* 6-(Hydroxymethyl)-7,8-dihydropterin => Dihydropteroate. 6-(Hydroxymethyl)-7,8-dihydropterin + 4-Aminobenzoate <=> Dihydropteroate + H2O (R03066, EC 2.5.1.15). Catalysed by dihydropteroate synthase: folP (ETAA8_49210).
* 6-Hydroxymethyl-7,8-dihydropterin diphosphate => Dihydropteroate. 6-Hydroxymethyl-7,8-dihydropterin diphosphate + 4-Aminobenzoate <=> Diphosphate + Dihydropteroate (R03067, EC 2.5.1.15). Catalysed by dihydropteroate synthase: folP.
* Dihydropteroate => Dihydrofolate. ATP + Dihydropteroate + L-Glutamate <=> ADP + Orthophosphate + Dihydrofolate (R02237, EC 6.3.2.12, 6.3.2.17). Catalysed by dihydrofolate synthase / folylpolyglutamate synthase: ETAA8_05360.
* Dihydrofolate <=> Tetrahydrofolate. Tetrahydrofolate + NAD+ <=> Dihydrofolate + NADH + H+ (R00936, EC 1.5.1.3). Catalysed by dihydrofolate reductase: dhfrIII (ETAA8_67800).
* Dihydrofolate <=> Tetrahydrofolate. Tetrahydrofolate + NADP+ <=> Dihydrofolate + NADPH + H+ (R00939, EC 1.5.1.3). Catalysed by dihydrofolate reductase: dhfrIII.
* UDP-glucose => UDP-glucuronate. UDP-glucose + H2O + 2 NAD+ <=> UDP-glucuronate + 2 NADH + 2 H+ (R00286, EC 1.1.1.22). Catalysed by UDPglucose 6-dehydrogenase: tuaD (ETAA8_28170).
* L-Gulonate => L-Gulono-1,4-lactone. L-Gulono-1,4-lactone + H2O <=> L-Gulonate (R02933, EC 3.1.1.17). Catalysed by gluconolactonase: gnl_1 (ETAA8_05930), gnl_2 (ETAA8_19560), gnl_3 (ETAA8_24900), gnl_4 (ETAA8_33140), gnl_5 (ETAA8_33910), gnl_6 (ETAA8_34280), gnl_8 (ETAA8_47970), gnl_9 (ETAA8_60720).
* Pimelate => Pimeloyl-CoA. ATP + Pimelate + CoA <=> AMP + Diphosphate + Pimeloyl-CoA (R03209, EC 6.2.1.14). Catalysed by 6-carboxyhexanoate--CoA ligase: ETAA8_58000.
* (2R)-O-Phospho-3-sulfolactate => (2R)-3-Sulfolactate. (2R)-O-Phospho-3-sulfolactate + H2O <=> (2R)-3-Sulfolactate + Orthophosphate (R05789, EC 3.1.3.71). Catalysed by 2-phosphosulfolactate phosphatase: comB_1 (ETAA8_24810), comB_2 (ETAA8_45970).
* 3-Aminopropanal => beta-Alanine. 3-Aminopropanal + NAD+ + H2O <=> beta-Alanine + NADH + H+ (R00904, EC 1.2.1.3). Catalysed by aldehyde dehydrogenase (NAD+): betB (ETAA8_30520).
* 8-Amino-7-(carboxyamino)nonanoate => Dethiobiotin. 8-Amino-7-(carboxyamino)nonanoate + ATP <=> Dethiobiotin + ADP + Orthophosphate (R12934, EC 6.3.3.3). Catalysed by dethiobiotin synthetase: bioD1.
* 7,8-Dihydroneopterin 3'-triphosphate => 7,8-Dihydroneopterin. 7,8-Dihydroneopterin 3'-triphosphate + 3 H2O <=> 7,8-Dihydroneopterin + 3 Orthophosphate (R04620, EC 3.1.3.1). Catalysed by alkaline phosphatase D: ETAA8_22690, phoD_1 (ETAA8_36020), pld_1 (ETAA8_42450), phoD_2 (ETAA8_48760), phoD_3 (ETAA8_53840), pld_2 (ETAA8_65220).
* Chorismate => 4-Amino-4-deoxychorismate. Chorismate + L-Glutamine <=> 4-Amino-4-deoxychorismate + L-Glutamate (R01716, EC 2.6.1.85). Catalysed by para-aminobenzoate synthetase component II: pabA_2 (ETAA8_55860); para-aminobenzoate synthetase component I: pabB (ETAA8_55870).
* Heme => Heme O. Heme + H2O + trans,trans-Farnesyl diphosphate <=> Heme O + Diphosphate (R07411, EC 2.5.1.141). Catalysed by heme o synthase: ctaB1 (ETAA8_67950).
* Heme O => Heme A. Heme O + H2O + 2 Acceptor <=> Heme A + 2 Reduced acceptor (R07412, EC 1.17.99.9). Catalysed by heme a synthase: ctaA (ETAA8_67940).
* GTP => 7,8-Dihydroneopterin 3'-triphosphate. GTP + H2O <=> 7,8-Dihydroneopterin 3'-triphosphate + Formate (R00424, EC 3.5.4.16). Catalysed by GTP cyclohydrolase IA: folE (ETAA8_56600).
* 7,8-Dihydroneopterin 3'-triphosphate => 6-Pyruvoyltetrahydropterin. 7,8-Dihydroneopterin 3'-triphosphate <=> 6-Pyruvoyltetrahydropterin + Triphosphate (R04286, EC 4.2.3.12). Catalysed by 6-pyruvoyltetrahydropterin/6-carboxytetrahydropterin synthase: queD (ETAA8_15930), ETAA8_48520.
* 4-Methyl-5-(2-phosphooxyethyl)thiazole + 4-Amino-5-hydroxymethyl-2-methylpyrimidine diphosphate => Thiamin monophosphate. 4-Amino-5-hydroxymethyl-2-methylpyrimidine diphosphate + 4-Methyl-5-(2-phosphooxyethyl)thiazole <=> Diphosphate + Thiamin monophosphate (R03223, EC 2.5.1.3). Catalysed by thiamine-phosphate pyrophosphorylase: thiE.
* NAD+ => NADP+. ATP + NAD+ <=> ADP + NADP+ (R00104, EC 2.7.1.23). Catalysed by NAD+ kinase: ppnK (ETAA8_61510).
* Dihydrofolate <=> Folate. Dihydrofolate + NAD+ <=> Folate + NADH + H+ (R02235, EC 1.5.1.3). Catalysed by dihydrofolate reductase: dhfrIII.
* Folate => Tetrahydrofolate. Tetrahydrofolate + 2 NAD+ <=> Folate + 2 NADH + 2 H+ (R00937, EC 1.5.1.3). Catalysed by dihydrofolate reductase: dhfrIII.
* Tetrahydrofolate <=> THF-L-glutamate. ATP + Tetrahydrofolate + L-Glutamate <=> ADP + Orthophosphate + THF-L-glutamate (R00942, EC 6.3.2.17). Catalysed by dihydrofolate synthase / folylpolyglutamate synthase: ETAA8_05360.
* Folate => Tetrahydrofolate. Tetrahydrofolate + 2 NADP+ <=> Folate + 2 NADPH + 2 H+ (R00940, EC 1.5.1.3). Catalysed by dihydrofolate reductase: dhfrIII.
* Dihydrofolate <=> Folate. Dihydrofolate + NADP+ <=> Folate + NADPH + H+ (R02236, EC 1.5.1.3). Catalysed by dihydrofolate reductase: dhfrIII.
* UDP-glucuronate <=> UDP-D-galacturonate (R01385, EC 5.1.3.6). Catalysed by UDP-glucuronate 4-epimerase: fcf1 (ETAA8_00540), strE_1 (ETAA8_02380).
* Enzyme N6-(dihydrolipoyl)lysine <=> Enzyme N6-(lipoyl)lysine. Enzyme N6-(dihydrolipoyl)lysine + NAD+ <=> Enzyme N6-(lipoyl)lysine + NADH + H+ (R07618, EC 1.8.1.4). Catalysed by dihydrolipoyl dehydrogenase: lpdA (ETAA8_61470).
* L-Methionine => S-Adenosyl-L-methionine. Orthophosphate + Diphosphate + S-Adenosyl-L-methionine <=> ATP + L-Methionine + H2O (R00177, EC 2.5.1.6). Catalysed by S-adenosylmethionine synthetase: metK (ETAA8_32010).
* Cob(I)alamin => Cobamide coenzyme. ATP + Cob(I)alamin <=> Triphosphate + Cobamide coenzyme (R01492, EC 2.5.1.17). Catalysed by cob(I)alamin adenosyltransferase: yvqK.
* Biopterin => Tetrahydrobiopterin. Tetrahydrobiopterin + 2 NADP+ <=> Biopterin + 2 NADPH + 2 H+ (R01812, EC 1.5.1.33). Catalysed by pteridine reductase: ydaD_2 (ETAA8_15230).
* 5,6,7,8-Tetrahydromethanopterin => Tetrahydrosarcinapterin. ATP + 5,6,7,8-Tetrahydromethanopterin + L-Glutamate <=> ADP + Orthophosphate + Tetrahydrosarcinapterin (R09594, EC 6.3.2.33). Catalysed by tetrahydromethanopterin:alpha-L-glutamate ligase: lysX (ETAA8_05130).
* L-Cysteine => [Enzyme]-S-sulfanylcysteine. [Enzyme]-cysteine + L-Cysteine <=> [Enzyme]-S-sulfanylcysteine + L-Alanine (R07460, EC 2.8.1.7). Catalysed by cysteine desulfurase: iscS_1 (ETAA8_15220), iscS_2 (ETAA8_17540), iscS_3 (ETAA8_53270), nifS (ETAA8_71340).
* Octanoic acid => [Lipoyl-carrier protein E2]-N6-octanoyl-L-lysine. ATP + Octanoic acid + Lipoyl-carrier protein E2 <=> [Lipoyl-carrier protein E2]-N6-octanoyl-L-lysine + AMP + Diphosphate (R12429, EC 6.3.1.20). Catalysed by lipoate---protein ligase: lplA (ETAA8_67570).
* Biopterin => 7,8-Dihydrobiopterin. 7,8-Dihydrobiopterin + NADP+ <=> Biopterin + NADPH + H+ (R12644, EC 1.5.1.33). Catalysed by pteridine reductase: ydaD_2.
* 7,8-Dihydrobiopterin => Tetrahydrobiopterin. Tetrahydrobiopterin + NADP+ <=> 7,8-Dihydrobiopterin + NADPH + H+ (R11765, EC 1.5.1.3, 1.5.1.33). Catalysed by dihydrofolate reductase: dhfrIII; pteridine reductase: ydaD_2.
* THF-polyglutamate <=> THF-polyglutamate. ATP + THF-polyglutamate(n) + L-Glutamate <=> ADP + Orthophosphate + THF-polyglutamate(n+1) (R04241, EC 6.3.2.17). Catalysed by dihydrofolate synthase / folylpolyglutamate synthase: ETAA8_05360.

## Other genes on the map
* folK (ETAA8_49330): 2-amino-4-hydroxy-6-hydroxymethyldihydropteridine pyrophosphokinase [K00950; EC 2.7.6.3]

Name of this pathway: Biosynthesis of cofactors - Anatilimnocola aggregata
KEGG pathway aagg01240

## Modules complete in this genome
* Adenine ribonucleotide biosynthesis, IMP => ADP,ATP (M00049)
* Pyrimidine ribonucleotide biosynthesis, UMP => UDP/UTP,CDP/CTP (M00052)
* NAD biosynthesis, aspartate => quinolinate => NAD (M00115)
* Coenzyme A biosynthesis, pantothenate => CoA (M00120)
* Biotin biosynthesis, pimeloyl-ACP/CoA => biotin (M00123)
* Biotin biosynthesis, BioW pathway, pimelate => pimeloyl-CoA => biotin (M00577)
* Lipoic acid biosynthesis, plants and bacteria, octanoyl-ACP => dihydrolipoyl-E2/H (M00881)
* Molybdenum cofactor biosynthesis, GTP => molybdenum cofactor (M00880)
* Heme biosynthesis, bacteria, glutamyl-tRNA => coproporphyrin III => heme (M00926)
